AGORA2 Staphylococcus aureus subsp aureus VC40, a genome-scale metabolic model of Staphylococcus aureus subsp aureus VC40: subsystems with one or two reactions

Polycyclic aromatic hydrocarbon degradation
1. Salicylate hydroxylase (EC 1.14.13.1)
   1-Hydroxy-2-naphthoate + 2 H+ + NADH + O2 -> 1,2-Naphthalenediol + CO2 + H2O + NAD+  (cytosol)
   Genes: SAVC_RS11375
2. salicylate,NADH:oxygen oxidoreductase (1-hydroxylating, decarboxylating), EC 1.14.13.1
   H+ + NADH + O2 + Salicylic acid, o-Hydroxybenzoic acid -> Catechol + CO2 + H2O + NAD+  (cytosol)
   Genes: SAVC_RS11375

Benzoate degradation
1. 4-oxalocrotonate tautomerase, EC 5.3.2.6
   2-Hydroxymuconate <-> 4-Oxalocrotonate  (cytosol)
   Genes: SAVC_RS06485

Aminobenzoate degradation
1. 4-Nitrophenyl phosphate phosphohydrolase, EC 3.1.3.1, 3.1.3.2, 3.1.3.41
   4-nitrophenyl phosphate(2-) + H2O -> H+ + phosphate + 4-Hydroxynitrobenzene, p-Nitrophenol  (cytosol)
   Genes: SAVC_RS13175
2. Acylamide aminohydrolase, EC 3.5.1.4
   Benzamide + H2O -> benzoate + Ammonium  (cytosol)
   Genes: SAVC_RS09830

Methane metabolism
1. D-arabino-3-Hexulose 6-phosphate formaldehyde-lyase, EC 4.1.2.43
   formaldehyde + D-ribulose 5-phosphate(2-) <-> D-arabino-6-Phospho-hex-3-ulose  (cytosol)
   Genes: SAVC_RS02660
2. 6-phospho-3-hexuloisomerase, EC 5.3.1.27
   D-arabino-6-Phospho-hex-3-ulose <-> D-Fructose 6-phosphate  (cytosol)
   Genes: SAVC_RS02665

Oxidative phosphorylation
1. Cytochrome Cbb3 oxidase (Ubiquinol), EC 1.10.3.10
   4 H+ [cytosol] + 0.5 O2 [cytosol] + Ubiquinol-8 [cytosol] -> H2O [cytosol] + 4 H+ [extracellular space] + Ubiquinone-8 [cytosol]
   Genes: 1028799.3.885_10.peg or 1028799.3.886_9.peg or 1028799.3.887_11.peg or 1028799.3.888_12.peg
2. Inorganic Diphosphatase, EC 3.6.1.1
   H2O + Diphosphate -> H+ + 2 phosphate  (cytosol)
   Genes: SAVC_RS09635

tRNA Charging
1. glutamyl-tRNA reductase, EC 1.2.1.70
   L-Glutamyl-tRNA(Glu) + H+ + NADPH -> L-Glutamate 1-semialdehyde + NADP+ + tRNA (Glu)  (cytosol)
   Genes: SAVC_RS08065
2. Glutamyl-tRNA synthetase, EC 6.1.1.17
   ATP + L-glutamate + tRNA (Glu) -> AMP + L-Glutamyl-tRNA(Glu) + Diphosphate  (cytosol)
   Genes: SAVC_RS02455

Miscellaneous
1. Carboxylic Acid Dissociation, EC 4.2.1.1
   CO2 + H2O <-> H+ + Bicarbonate  (cytosol)

Selenoamino acid metabolism
1. Cystathionine Gamma-Lyase, EC 4.4.1.1
   H2O + selenomethionine <-> 2-Oxobutanoate + Methaneselenol + Ammonium  (cytosol)
   Genes: 1028799.3.376.peg

Biosynthesis of siderophore group nonribosomal peptides
1. isochorismatase, EC 3.3.2.1
   H2O + Isochorismate -> 2,3-Dihydro-2,3-dihydroxybenzoate + Pyruvate  (cytosol)
   Genes: SAVC_RS13270

Nitrogen metabolism
1. nitric oxide dioxygenase, EC 1.14.12.17
   NADH + 2 Nitric oxide + 2 O2 -> H+ + NAD+ + 2 Nitrate  (cytosol)
   Genes: 1028799.3.182_87.peg
2. nitric oxide dioxygenase, EC 1.14.12.17
   NADPH + 2 Nitric oxide + 2 O2 -> H+ + NADP+ + 2 Nitrate  (cytosol)
   Genes: 1028799.3.182_87.peg

Lipoate metabolism
1. RE1944, EC 2.3.1.65
   ATP + Lipoate <-> lipoyl-AMP(1-) + Diphosphate  (cytosol)
   Genes: SAVC_RS04610 or SAVC_RS01455

Sulfur metabolism
1. sulfite reductase (NADPH2), EC 1.8.1.2
   5 H+ + 3 NADPH + Sulfite -> 3 H2O + Hydrogen sulfide + 3 NADP+  (cytosol)
   Genes: 1028799.3.2381_15.peg
2. Thioredoxin reductase (EC 1.8.1.9)
   H+ + NADPH + Oxidized thioredoxin <-> NADP+ + Reduced thioredoxin  (cytosol)
   Genes: SAVC_RS03730 or SAVC_RS07115 or SAVC_RS11730

Others
1. Peptide-methionine thioredoxin-disulfide S-oxidoreductase
   H2O + Peptide-L-methionine + Oxidized thioredoxin <-> Peptide-L-methionine (R)-S-oxide + Reduced thioredoxin  (cytosol)
   Genes: SAVC_RS06810